One subsystem of akk_GCF_018847155.1 (Zhangjyfree/fast-mic-manuscript), a genome-scale metabolic model of an organism or community that the file does not name: 3 reactions and 2 genes.

1. Carbamoyl-phosphate:L-ornithine carbamoyltransferase, EC 2.1.3.3
   Carbamoylphosphate + Ornithine → Phosphate + H+ + Citrulline  (cytosol)
   Genes: NZ_CP072024_1_1933
   KEGG R01398; MetaNetX MNXR102137

2. L-glutamate 5-semialdehyde dehydratase (spontaneous)
   L-Glutamate5-semialdehyde → H2O + H+ + 1-Pyrroline-5-carboxylate  (cytosol)
   KEGG R03314; MetaNetX MNXR99897

3. proline oxidase, EC 1.5.5.2
   L-Proline + Ubiquinone-8 → H+ + 1-Pyrroline-5-carboxylate + Ubiquinol-8  (cytosol)
   Genes: NZ_CP072024_1_2246

Subsystem: PWY-8187